Lactobacillus rhamnosus LMS2-1 (Tjmoutinho/Lactobacillus): Lysine degradation
Organism: Lacticaseibacillus rhamnosus
3 reactions and 2 genes.
The model file names no subsystems; reactions are grouped by the subsystem or pathway that their identifiers have in BiGG, VMH, KEGG or MetaCyc, so a group may be only a fragment of its pathway.

- L-3-Aminobutyryl-CoA <-> NH3 + H+ + Crotonyl-CoA in the cytosol. L-3-Aminobutyryl-CoA ammonia-lyase (EC 4.3.1.14), encoded by 525361_._3_._peg_._1336.
- 2-Oxo-6-aminocaproate -> H2O + H+ + delta1-Piperideine-2-carboxylate in the cytosol. 6-Amino-2-oxohexanoate cyclation, no gene assigned.
- H2O + NADP + Lysopine <-> NADPH + Pyruvate + L-Lysine + H+ in the cytosol. N2-(D-1-carboxylethyl)-L-lysine:NADP+ oxidoreductase (L-lysine-forming) (EC 1.5.1.16), encoded by 525361_._3_._peg_._800.